Glyoxylate and dicarboxylate metabolism in Staphylococcus aureus M0364
Subsystem of AGORA2 Staphylococcus aureus M0364, a genome-scale metabolic model of Staphylococcus aureus M0364, version 2.01. It holds 7 reactions and 9 genes.

- Formate + NAD+ → CO2 + NADH in the cytosol. Formate Dehydrogenase (EC 1.2.1.2), encoded by SYU_RS15265 or SYU_RS04680 or SYU_RS15125.
- CO2 + glycolaldehyde → H+ + 3-hydroxypyruvate in the cytosol. Glycoaldehyde:CO2 ligase (EC 4.1.1.40), no gene assigned.
- Oxidized ferredoxin + 2 L-glutamate ⇌ 2-Oxoglutarate + Reduced ferredoxin + L-glutamine in the cytosol. glu-L[c]:ferredoxin oxidoreductase (transaminating) (EC 1.4.7.1), encoded by SYU_RS16005.
- glyoxylate + H2O + NAD+ → 2 H+ + NADH + oxalate(2-) in the cytosol. Glyoxylate Oxidase, encoded by SYU_RS14360 or SYU_RS13470.
- glyoxylate + H+ + NADH → glycolate + NAD+ in the cytosol. Glycolate dehydrogenase (NAD) (EC 1.1.1.26), encoded by (SYU_RS08230 or SYU_RS15240) and (SYU_RS08230 or SYU_RS15240).
- glyoxylate + H+ + NADPH → glycolate + NADP+ in the cytosol. Glycolate Dehydrogenase (NADP) (EC 1.1.1.79), encoded by (SYU_RS15240 or SYU_RS08230) and (SYU_RS15240 or SYU_RS08230).
- 2-phosphonatoglycolate(3-) + H2O → glycolate + phosphate in the cytosol. Phosphoglycolate Phosphatase (EC 3.1.3.18), encoded by SYU_RS15320.